One subsystem of Path2Models BMID000000141524, a genome-scale metabolic model of Thiomonas intermedia (strain K12): 15 reactions and 19 genes.
The model assigns no subsystems; reactions are grouped by the KEGG pathway of their KEGG reaction, so a group may be only a fragment of its pathway. Arrows are two-way because the pipeline did not curate directions.

1. alpha-D-Glucose 6-phosphate ketol-isomerase, EC 5.3.1.9
   beta-D-fructofuranose 6-phosphate(2-) <=> alpha-D-glucose 6-phosphate(2-)  (intracellular)
   Genes: Tint_1091
   KEGG R02740

2. alpha-D-Glucose 1-phosphate 1,6-phosphomutase, EC 5.4.2.10, 5.4.2.2, 5.4.2.5, 5.4.2.6, 5.4.2.8
   alpha-D-glucose 6-phosphate(2-) <=> alpha-D-glucose 1-phosphate(2-)  (intracellular)
   Genes: Tint_0945 or Tint_1095 or MetaCyc_GH6C_1106_MONOMER or MetaCyc_GH6C_953_MONOMER
   KEGG R00959

3. UTP:alpha-D-glucose-1-phosphate uridylyltransferase, EC 2.7.7.9
   H(+) + diphosphate(3-) + UDP-D-glucose(2-) <=> H(+) + UTP (3-) + alpha-D-glucose 1-phosphate(2-)  (intracellular)
   Genes: Tint_1803 or MetaCyc_GH6C_1831_MONOMER
   KEGG R00289

4. ATP:alpha-D-glucose-1-phosphate adenylyltransferase, EC 2.7.7.27
   H(+) + ATP + alpha-D-glucose 1-phosphate(2-) <=> diphosphate(3-) + ADP-D-glucose  (intracellular)
   Genes: Tint_1094 or MetaCyc_GH6C_450_MONOMER or MetaCyc_GH6C_1105_MONOMER
   KEGG R00948

5. ADP-glucose:1,4-alpha-D-glucan 4-alpha-D-glucosyltransferase, EC 2.4.1.21
   linear maltodextrin + ADP <=> ADP-D-glucose + linear maltodextrin  (intracellular)
   Genes: Tint_1093
   KEGG R02421, R06049

6. 1,4-alpha-D-Glucan:1,4-alpha-D-glucan 6-alpha-D-(1,4-alpha-D-glucano)-transferase, EC 2.4.1.18
   linear maltodextrin <=> starch  (intracellular)
   Genes: Tint_1097
   KEGG R02110, R06186

7. 1,4-alpha-D-Glucan:orthophosphate alpha-D-glucosyltransferase, EC 2.4.1.1
   linear maltodextrin + alpha-D-glucose 1-phosphate(2-) <=> starch + phosphate  (intracellular)
   Genes: Tint_1092
   KEGG R02111, R06185

8. R09995
   alpha,alpha-trehalose <=> starch  (intracellular)
   Genes: Tint_1096
   KEGG R09995

9. 1,4-alpha-D-Glucan:1,4-alpha-D-glucan 4-alpha-D-glycosyltransferase, EC 2.4.1.25
   maltose <=> D-glucopyranose + linear maltodextrin  (intracellular)
   Genes: Tint_1098
   KEGG R05196, R06069

10. ATP:alpha-D-glucose 6-phosphotransferase, EC 2.7.1.1, 2.7.1.2
   H(+) + alpha-D-glucose 6-phosphate(2-) + ADP <=> ATP + alpha-D-glucose  (intracellular)
   Genes: Tint_0007
   KEGG R01786

11. maltose glucohydrolase, EC 3.2.1.20
   maltose + H2O <=> 2 alpha-D-glucose  (intracellular)
   Genes: Tint_1098
   KEGG R00028, R06084

12. alpha-D-Glucose 6-phosphate phosphohydrolase, EC 3.1.3.9
   H2O + alpha-D-glucose 6-phosphate(2-) <=> phosphate + alpha-D-glucose  (intracellular)
   Genes: Tint_0007
   KEGG R01788

13. UDP-glucose:NAD+ 6-oxidoreductase, EC 1.1.1.22
   H2O + UDP-D-glucose(2-) + 2 NAD(+) <=> 3 H(+) + 2 NADH(2-) + UDP-alpha-D-glucuronate(3-)  (intracellular)
   Genes: Tint_1149 or MetaCyc_GH6C_1163_MONOMER
   KEGG R00286

14. ATP:D-fructose 6-phosphotransferase, EC 2.7.1.1, 2.7.1.4
   H(+) + ADP + beta-D-fructofuranose 6-phosphate(2-) <=> beta-D-fructofuranose + ATP  (intracellular)
   Genes: Tint_1496
   KEGG R00760, R00867

15. beta-D-Glucose 1-phosphate 1,6-phosphomutase, EC 5.4.2.6
   beta-D-glucose 1-phosphate(2-) <=> beta-D-glucose 6-phosphate(2-)  (intracellular)
   KEGG R02728

Genes: Tint_1091, Tint_0945, Tint_1095, MetaCyc_GH6C_1106_MONOMER, MetaCyc_GH6C_953_MONOMER, Tint_0007, Tint_1803, MetaCyc_GH6C_1831_MONOMER, Tint_1149, MetaCyc_GH6C_1163_MONOMER, Tint_1496, Tint_1094, MetaCyc_GH6C_450_MONOMER, MetaCyc_GH6C_1105_MONOMER, Tint_1097, Tint_1092, Tint_1098, Tint_1093, Tint_1096

Subsystem: Starch and sucrose metabolism